Biotin metabolism in Streptococcus gallolyticus (strain ATCC BAA-2069)
Subsystem of Path2Models BMID000000141209, a genome-scale metabolic model of Streptococcus gallolyticus (strain ATCC BAA-2069). It holds 10 reactions and 7 genes.
The model assigns no subsystems; reactions are grouped by the KEGG pathway of their KEGG reaction, so a group may be only a fragment of its pathway. Arrows are two-way because the pipeline did not curate directions.

1. Biotinyl-5'-AMP:apo-[carboxylase] ligase (AMP-forming), EC 6.3.4.10, 6.3.4.11, 6.3.4.15, 6.3.4.9
   H(+) + AMP + Holo-[carboxylase] <=> biotinyl-5'-AMP + Apo-[carboxylase]  (intracellular)
   Genes: SGGBAA2069_c07400

2. biotin:CoA ligase (AMP-forming), EC 6.2.1.11, 6.3.4.10, 6.3.4.11, 6.3.4.15, 6.3.4.9
   H(+) + ATP + biotin <=> diphosphate(3-) + biotinyl-5'-AMP  (intracellular)
   Genes: SGGBAA2069_c07400

3. dethiobiotin:sulfur sulfurtransferase, EC 2.8.1.6
   2 H(+) + dethiobiotin(1-) + 2 S-adenosyl-L-methionine + 2 e(-) + a sulfur acceptor <=> biotin + 2 5'-deoxyadenosine + 2 L-methionine zwitterion  (intracellular)
   Genes: SGGBAA2069_c18670

4. 7,8-Diaminononanoate:carbon-dioxide cyclo-ligase, EC 6.3.3.3
   3 H(+) + dethiobiotin(1-) + ADP + phosphate <=> 7,8-diaminononanoate cation + CO(2) + ATP  (intracellular)
   Genes: SGGBAA2069_c18660

5. glutaryl-[acp]-methyl-ester:malonyl-[acyl-carrier protein] C-acyltransferase (decarboxylating), EC 2.3.1.179, 2.3.1.41
   CO(2) + holo-[acyl-carrier protein] + 3-Ketopimeloyl-[acp] methyl ester <=> carboxyacetyl-[acyl-carrier protein] + Glutaryl-[acp] methyl ester  (intracellular)
   Genes: SGGBAA2069_c03280

6. malonyl-[acyl-carrier protein]-methyl-ester:malonyl-[acyl-carrier protein] C-acyltransferase, EC 2.3.1.179, 2.3.1.41
   CO(2) + holo-[acyl-carrier protein] + 3-Ketoglutaryl-[acp] methyl ester <=> carboxyacetyl-[acyl-carrier protein] + Malonyl-[acp] methyl ester  (intracellular)
   Genes: SGGBAA2069_c03280

7. 3-hydroxyglutaryl-[acp]-methyl-ester:NADP+ oxidoreductase, EC 1.1.1.100
   H(+) + NADPH + 3-Ketoglutaryl-[acp] methyl ester <=> NADP(+) + 3-Hydroxyglutaryl-[acp] methyl ester  (intracellular)
   Genes: SGGBAA2069_c03270 or SGGBAA2069_c16830

8. 3-hydroxyglutaryl-[acp]-methyl-ester hydro-lyase, EC 4.2.1.59
   H2O + Enoylglutaryl-[acp] methyl ester <=> 3-Hydroxyglutaryl-[acp] methyl ester  (intracellular)
   Genes: SGGBAA2069_c03310

9. 3-hydroxypimeloyl-[acp]-methyl-ester:NADP+ oxidoreductase, EC 1.1.1.100
   H(+) + NADPH + 3-Ketopimeloyl-[acp] methyl ester <=> NADP(+) + 3-Hydroxypimeloyl-[acp] methyl ester  (intracellular)
   Genes: SGGBAA2069_c03270 or SGGBAA2069_c16830

10. 3-hydroxypimeloyl-[acp]-methyl-ester hydro-lyase, EC 4.2.1.59
   H2O + Enoylpimeloyl-[acp] methyl ester <=> 3-Hydroxypimeloyl-[acp] methyl ester  (intracellular)
   Genes: SGGBAA2069_c03310